FNEB6-bin-1_model_KBase_model (celawson87/reverseEcology): Cysteine and methionine metabolism
Organism: an organism or community that the file does not name
10 reactions and 12 genes.
The model file names no subsystems; reactions are grouped by the subsystem or pathway that their identifiers have in BiGG, VMH, KEGG or MetaCyc, so a group may be only a fragment of its pathway.

reaction | equation | compartment | EC | gene rule | PMID
acetyl CoA L serine O acetyltransferase | Acetyl-CoA + L-Serine → CoA + O-Acetyl-L-serine | cytosol_0 | 2.3.1.30 | FNEB6-bin-1.genome.CDS.2134 | -
O3 acetyl L serine hydrogen sulfide 2 amino 2 carboxyethyltransferase | H2S + O-Acetyl-L-serine → Acetate + L-Cysteine | cytosol_0 | 2.5.1.47, 2.5.1.65 | FNEB6-bin-1.genome.CDS.2135 or FNEB6-bin-1.genome.CDS.2392 | -
O4 succinyl L homoserine hydrogen sulfide S 3 amino 3 carboxypropyltransferase | H2S + O-Succinyl-L-homoserine → Succinate + Homocysteine | cytosol_0 | 2.5.1.-, 2.5.1.48 | FNEB6-bin-1.genome.CDS.2117 or FNEB6-bin-1.genome.CDS.2686 or FNEB6-bin-1.genome.CDS.2360 | -
5-Methyltetrahydrofolate:L-homocysteine S-methyltransferase | Homocysteine + 5-Methyltetrahydrofolate ⇌ L-Methionine + Tetrahydrofolate | cytosol_0 | 2.1.1.13 | FNEB6-bin-1.genome.CDS.2832 | -
ATP L methionine S adenosyltransferase | H2O + ATP + L-Methionine → Phosphate + PPi + S-Adenosyl-L-methionine + H+ | cytosol_0 | 2.5.1.6 | FNEB6-bin-1.genome.CDS.2853 | -
L-methionine:oxidized-thioredoxin S-oxidoreductase | H2O + L-Methionine + trdox ⇌ L-Methionine S-oxide + trdrd | cytosol_0 | 1.8.4.13, 1.8.4.14 | FNEB6-bin-1.genome.CDS.2357 | -
O acetyl L homoserine acetate lyase L homocysteine forming | H2S2O3 + O-Acetyl-L-homoserine + trdrd → Acetate + H+ + Sulfite + Homocysteine + trdox | cytosol_0 | - | FNEB6-bin-1.genome.CDS.2686 or FNEB6-bin-1.genome.CDS.2117 or FNEB6-bin-1.genome.CDS.2360 | -
S-Adenosyl-L-homocysteine hydrolase | H2O + S-Adenosyl-homocysteine ⇌ Homocysteine + Adenosine | cytosol_0 | 3.3.1.1 | ((FNEB6-bin-1.genome.CDS.1776)) or ((FNEB6-bin-1.genome.CDS.3012)) | -
Acetyl-CoA:L-homoserine O-acetyltransferase | Acetyl-CoA + L-Homoserine → CoA + O-Acetyl-L-homoserine | cytosol_0 | 2.3.1.31 | FNEB6-bin-1.genome.CDS.2685 | -
O acetyl L homoserine hydrogen sulfide S 3 amino 3 carboxypropyltransferase | H2S + O-Acetyl-L-homoserine → Acetate + Homocysteine | cytosol_0 | 2.5.1.49, 4.2.99.10 | FNEB6-bin-1.genome.CDS.2686 or FNEB6-bin-1.genome.CDS.2117 or FNEB6-bin-1.genome.CDS.2360 | -